Organism: Rattus norvegicus
Category: Metabolic

## Summary
A triglyceride (TG, triacylglycerol, TAG, or triacylglyceride) is an ester derived from glycerol and three fatty acids. Triglycerides are the main constituents of body fat in humans and other animals, as well as vegetable fat. They are also present in the blood to enable the bidirectional transference of adipose fat and blood glucose from the liver, and are a major component of human skin oils (Wikipedia). De novo biosynthesis of triglycerides is also known as the phosphatidic acid pathway, and it is mainly associated with the liver and adipose tissue. All membrane-localized enzymes are coloured dark green in the image. First, dihydroxyacetone phosphate (or glycerone phosphate) from glycolysis is used by the cytosolic enzyme glycerol-3-phosphate dehydrogenase [NAD(+)] to synthesize sn-glycerol 3-phosphate. Second, the mitochondrial outer membrane enzyme glycerol-3-phosphate acyltransferase esterifies an acyl-group to the sn-1 position of sn-glycerol 3-phosphate to form 1-acyl-sn-glycerol 3-phosphate (lysophosphatidic acid or LPA). The next three steps are localized to the endoplasmic reticulum membrane. The enzyme 1-acyl-sn-glycerol-3-phosphate acyltransferase converts LPA into phosphatidic acid (1,2-diacyl-sn-glycerol 3-phosphate) by esterifying an acyl-group to the sn-2 position of the glycerol backbone. Next, magnesium-dependent phosphatidate phosphatase catalyzes the conversion of phosphatidic acid into diacylglycerol. Last, the enzyme diacylglycerol O-acyltransferase synthesizes triacylglycerol from diacylglycerol and a fatty acyl-CoA.

## Reactions
1. NADH + Dihydroxyacetone phosphate + Hydrogen Ion => NAD + Glycerol 3-phosphate; enzyme: Glycerol-3-phosphate dehydrogenase [NAD(+)], cytoplasmic (Gpd1l)
2. Glycerol 3-phosphate + cis-Vaccenoyl-CoA => Coenzyme A + LPA(18:1(11Z)/0:0); enzyme: Glycerol-3-phosphate acyltransferase 2, mitochondrial (Gpat2)
3. Transport: LPA(18:1(11Z)/0:0) [Mitochondrial Outer Membrane] => LPA(18:1(11Z)/0:0) [Endoplasmic Reticulum Membrane]
4. Eicosadienoyl-CoA + LPA(18:1(11Z)/0:0) => Coenzyme A + PA(18:1(11Z)/20:2(11Z,14Z)); enzyme: 1-acylglycerol-3-phosphate O-acyltransferase 1
5. Water + PA(18:1(11Z)/20:2(11Z,14Z)) => DG(18:1(11Z)/20:2(11Z,14Z)/0:0) + Phosphate; enzyme: Lipin 2
6. Clupanodonoyl-CoA + DG(18:1(11Z)/20:2(11Z,14Z)/0:0) => Coenzyme A + TG(18:1(11Z)/20:2(11Z,14Z)/22:5(7Z,10Z,13Z,16Z,19Z)); enzyme: Diacylglycerol O-acyltransferase (Dgat1)

## Linked pathways
Glycolysis via Dihydroxyacetone phosphate

## Proteins
Glycerol-3-phosphate dehydrogenase [NAD(+)] (Gpd1l, D3ZAP9); Glycerol-3-phosphate acyltransferase 2, mitochondrial (Gpat2, D3ZI76); 1-acylglycerol-3-phosphate O-acyltransferase 1; Lipin 2; Diacylglycerol O-acyltransferase 1 (Dgat1, Q9ERM3)

## Metabolites
Clupanodonoyl-CoA; Coenzyme A; DG(18:1(11Z)/20:2(11Z,14Z)/0:0); Dihydroxyacetone phosphate; Eicosadienoyl-CoA; Glycerol 3-phosphate; Hydrogen Ion; LPA(18:1(11Z)/0:0); NAD; NADH; PA(18:1(11Z)/20:2(11Z,14Z)); Phosphate; TG(18:1(11Z)/20:2(11Z,14Z)/22:5(7Z,10Z,13Z,16Z,19Z)); Water; cis-Vaccenoyl-CoA

Pathway: De Novo Triacylglycerol Biosynthesis TG(18:1(11Z)/20:2(11Z,14Z)/22:5(7Z,10Z,13Z,16Z,19Z)) (SMP0090286, PW091306)